AGORA2 Escherichia coli KTE176: Fatty acid synthesis
Organism: Escherichia coli KTE176
133 reactions and 13 genes.

1. 10-methyl-trans-undec-2-enoyl-ACPNAD+ oxidoreductase (A-specific) (EAR10M11x), EC 1.3.1.9
   10-methyl-trans-undec-2-enoyl-ACP + H+ + NADH -> 10-methyl-undecanoyl-ACP + NAD+  (cytosol)
   Genes: WKS_RS16670

2. 10-methyl-undecanoyl-ACPmalonyl-[acyl-carrier-protein] C-acyltransferase (decarboxylating) (3OAS10M11), EC 2.3.1.41
   10-methyl-undecanoyl-ACP + H+ + Malonyl-[acyl-carrier protein] -> 12-methyl-3-oxo-tridecanoyl-ACP + acyl carrier protein + CO2  (cytosol)
   Genes: WKS_RS17990 and WKS_RS17970

3. 12-methyl-3-oxo-tridecanoyl-ACPNADP+ oxidoreductase (3OAR12M13), EC 1.1.1.100
   12-methyl-3-oxo-tridecanoyl-ACP + H+ + NADPH <-> 12-methyl-3-hydroxy-tridecanoyl-ACP + NADP+  (cytosol)
   Genes: WKS_RS17980

4. Fatty-acyl-ACP synthase (n-C14:0ACP), reversed (FAS140ACPrev)
   acyl carrier protein + CO2 + H2O + Myristoyl-ACP (n-C14:0ACP) + 2 NADP+ -> Dodecanoyl-ACP (n-C12:0ACP) + 3 H+ + Malonyl-[acyl-carrier protein] + 2 NADPH  (cytosol)

5. 3-oxoacyl-[acyl-carrier-protein] synthase (n-C14:0) (3OAS140), EC 2.3.1.41
   Dodecanoyl-ACP (n-C12:0ACP) + H+ + Malonyl-[acyl-carrier protein] -> 3-Oxotetradecanoyl-[acyl-carrier protein] + acyl carrier protein + CO2  (cytosol)
   Genes: (WKS_RS17990 and WKS_RS17970) or WKS_RS11825

6. 3-oxoacyl-[acyl-carrier-protein] reductase (n-C14:0) (3OAR140), EC 1.1.1.100
   3-Oxotetradecanoyl-[acyl-carrier protein] + H+ + NADPH <-> (R)-3-Hydroxytetradecanoyl-[acyl-carrier protein] + NADP+  (cytosol)
   Genes: WKS_RS17980

7. 3-hydroxyacyl-[acyl-carrier-protein] dehydratase (n-C14:0) (3HAD140), EC 4.2.1.59
   (R)-3-Hydroxytetradecanoyl-[acyl-carrier protein] -> H2O + trans-Tetradec-2-enoyl-[acyl-carrier protein]  (cytosol)

8. enoyl-[acyl-carrier-protein] reductase (NADH) (n-C14:0) (EAR140x), EC 1.3.1.9
   H+ + NADH + trans-Tetradec-2-enoyl-[acyl-carrier protein] -> Myristoyl-ACP (n-C14:0ACP) + NAD+  (cytosol)
   Genes: WKS_RS16670

9. 3-oxoacyl-[acyl-carrier-protein] synthase (n-C16:0) (3OAS160), EC 2.3.1.41
   H+ + Malonyl-[acyl-carrier protein] + Myristoyl-ACP (n-C14:0ACP) -> 3-Oxohexadecanoyl-[acyl-carrier protein] + acyl carrier protein + CO2  (cytosol)
   Genes: (WKS_RS17990 and WKS_RS17970) or WKS_RS11825

10. 3-oxoacyl-[acyl-carrier-protein] reductase (n-C16:0) (3OAR160), EC 1.1.1.100
   3-Oxohexadecanoyl-[acyl-carrier protein] + H+ + NADPH <-> R-3-hydroxypalmitoyl-[acyl-carrier protein] + NADP+  (cytosol)
   Genes: WKS_RS17980

11. 3-hydroxyacyl-[acyl-carrier-protein] dehydratase (n-C16:0) (3HAD160), EC 4.2.1.59
   R-3-hydroxypalmitoyl-[acyl-carrier protein] -> H2O + trans-Hexadec-2-enoyl-[acyl-carrier protein]  (cytosol)

12. enoyl-[acyl-carrier-protein] reductase (NADH) (n-C16:0) (EAR160x), EC 1.3.1.9
   H+ + NADH + trans-Hexadec-2-enoyl-[acyl-carrier protein] -> NAD+ + Palmitoyl-ACP (n-C16:0ACP)  (cytosol)
   Genes: WKS_RS16670

13. 3-oxoacyl-[acyl-carrier-protein] synthase (n-C18:0) (3OAS180), EC 2.3.1.41
   H+ + Malonyl-[acyl-carrier protein] + Palmitoyl-ACP (n-C16:0ACP) -> 3-Oxooctadecanoyl-[acyl-carrier protein] + acyl carrier protein + CO2  (cytosol)
   Genes: WKS_RS17970 and WKS_RS17990

14. 3-oxoacyl-[acyl-carrier-protein] reductase (n-C18:0) (3OAR180), EC 1.1.1.100
   3-Oxooctadecanoyl-[acyl-carrier protein] + H+ + NADPH <-> (R)-3-Hydroxyoctadecanoyl-[acyl-carrier protein] + NADP+  (cytosol)
   Genes: WKS_RS17980

15. 3-hydroxyacyl-[acyl-carrier-protein] dehydratase (n-C18:0) (3HAD180), EC 4.2.1.59
   (R)-3-Hydroxyoctadecanoyl-[acyl-carrier protein] -> H2O + trans-octadec-2-enoyl-[acyl-carrier protein]  (cytosol)

16. enoyl-[acyl-carrier-protein] reductase (NADH) (n-C18:0) (EAR180x), EC 1.3.1.9
   H+ + NADH + trans-octadec-2-enoyl-[acyl-carrier protein] -> NAD+ + Octadecanoyl-ACP (n-C18:0ACP)  (cytosol)
   Genes: WKS_RS16670

17. 3-oxoacyl-[acyl-carrier-protein] synthase (n-C10:0) (3OAS100), EC 2.3.1.41
   H+ + Malonyl-[acyl-carrier protein] + Octanoyl-ACP (n-C8:0ACP) -> 3-Oxodecanoyl-[acyl-carrier protein] + acyl carrier protein + CO2  (cytosol)
   Genes: (WKS_RS17990 and WKS_RS17970) or WKS_RS11825

18. 3-oxoacyl-[acyl-carrier-protein] reductase (n-C10:0) (3OAR100), EC 1.1.1.100
   3-Oxodecanoyl-[acyl-carrier protein] + H+ + NADPH <-> (R)-3-Hydroxydecanoyl-[acyl-carrier protein] + NADP+  (cytosol)
   Genes: WKS_RS17980

19. 3-hydroxyacyl-[acyl-carrier-protein] dehydratase (n-C10:0) (3HAD100), EC 4.2.1.59
   (R)-3-Hydroxydecanoyl-[acyl-carrier protein] -> H2O + trans-Dec-2-enoyl-[acyl-carrier protein]  (cytosol)

20. enoyl-[acyl-carrier-protein] reductase (NADH) (n-C10:0) (EAR100x), EC 1.3.1.9
   H+ + NADH + trans-Dec-2-enoyl-[acyl-carrier protein] -> Decanoyl-ACP (n-C10:0ACP) + NAD+  (cytosol)
   Genes: WKS_RS16670

21. 3-oxoacyl-[acyl-carrier-protein] synthase (n-C12:0) (3OAS120), EC 2.3.1.41
   Decanoyl-ACP (n-C10:0ACP) + H+ + Malonyl-[acyl-carrier protein] -> 3-Oxododecanoyl-[acyl-carrier protein] + acyl carrier protein + CO2  (cytosol)
   Genes: (WKS_RS17990 and WKS_RS17970) or WKS_RS11825

22. 3-oxoacyl-[acyl-carrier-protein] reductase (n-C12:0) (3OAR120), EC 1.1.1.100
   3-Oxododecanoyl-[acyl-carrier protein] + H+ + NADPH <-> (R)-3-Hydroxydodecanoyl-[acyl-carrier protein] + NADP+  (cytosol)
   Genes: WKS_RS17980

23. 3-hydroxyacyl-[acyl-carrier-protein] dehydratase (n-C12:0) (3HAD120), EC 4.2.1.59
   (R)-3-Hydroxydodecanoyl-[acyl-carrier protein] -> H2O + trans-Dodec-2-enoyl-[acyl-carrier protein]  (cytosol)

24. enoyl-[acyl-carrier-protein] reductase (NADH) (n-C12:0) (EAR120x), EC 1.3.1.9
   H+ + NADH + trans-Dodec-2-enoyl-[acyl-carrier protein] -> Dodecanoyl-ACP (n-C12:0ACP) + NAD+  (cytosol)
   Genes: WKS_RS16670

25. 10-methyl-dodecanoyl-ACPmalonyl-[acyl-carrier-protein] C-acyltransferase (decarboxylating) (3OAS10M12), EC 2.3.1.41
   10-methyl-dodecanoyl-ACP + H+ + Malonyl-[acyl-carrier protein] -> 12-methyl-3-oxo-tetra-decanoyl-ACP + acyl carrier protein + CO2  (cytosol)
   Genes: WKS_RS17970 and WKS_RS17990

26. 12-methyl-3-oxo-tetra-decanoyl-ACPNADP+ oxidoreductase (3OAR12M14), EC 1.1.1.100
   12-methyl-3-oxo-tetra-decanoyl-ACP + H+ + NADPH <-> 12-methyl-3-hydroxy-tetra-decanoyl-ACP + NADP+  (cytosol)
   Genes: WKS_RS17980

27. 12-methyl-3-hydroxy-tetra-decanoyl-ACP hydro-lyase (3HAD12M14), EC 4.2.1.59
   12-methyl-3-hydroxy-tetra-decanoyl-ACP -> 12-methyl-trans-tetra-dec-2-enoyl-ACP + H2O  (cytosol)

28. 12-methyl-trans-tetra-dec-2-enoyl-ACPNAD+ oxidoreductase (A-specific) (EAR12M14x), EC 1.3.1.9
   12-methyl-trans-tetra-dec-2-enoyl-ACP + H+ + NADH -> 12-methyl-tetra-decanoyl-ACP + NAD+  (cytosol)
   Genes: WKS_RS16670

29. 12-methyl-tetra-decanoyl-ACPmalonyl-[acyl-carrier-protein] C-acyltransferase (decarboxylating) (3OAS12M14), EC 2.3.1.41
   12-methyl-tetra-decanoyl-ACP + H+ + Malonyl-[acyl-carrier protein] -> 14-methyl-3-oxo-hexa-decanoyl-ACP + acyl carrier protein + CO2  (cytosol)
   Genes: WKS_RS17990 and WKS_RS17970

30. 14-methyl-3-oxo-hexa-decanoyl-ACPNADP+ oxidoreductase (3OAR14M16), EC 1.1.1.100
   14-methyl-3-oxo-hexa-decanoyl-ACP + H+ + NADPH <-> 14-methyl-3-hydroxy-hexa-decanoyl-ACP + NADP+  (cytosol)
   Genes: WKS_RS17980

31. 14-methyl-3-hydroxy-hexa-decanoyl-ACP hydro-lyase (3HAD14M16), EC 4.2.1.59
   14-methyl-3-hydroxy-hexa-decanoyl-ACP -> 14-methyl-trans-hexa-dec-2-enoyl-ACP + H2O  (cytosol)

32. 14-methyl-trans-hexa-dec-2-enoyl-ACPNAD+ oxidoreductase (A-specific) (EAR14M16x), EC 1.3.1.9
   14-methyl-trans-hexa-dec-2-enoyl-ACP + H+ + NADH -> 14-methyl-hexa-decanoyl-ACP + NAD+  (cytosol)
   Genes: WKS_RS16670

33. 11-methyl-dodecanoyl-ACPmalonyl-[acyl-carrier-protein] C-acyltransferase (decarboxylating) (3OAS11M12), EC 2.3.1.41
   11-methyl-dodecanoyl-ACP + H+ + Malonyl-[acyl-carrier protein] -> 13-methyl-3-oxo-tetra-decanoyl-ACP + acyl carrier protein + CO2  (cytosol)
   Genes: WKS_RS17970 and WKS_RS17990

34. 13-methyl-3-oxo-tetra-decanoyl-ACPNADP+ oxidoreductase (3OAR13M14), EC 1.1.1.100
   13-methyl-3-oxo-tetra-decanoyl-ACP + H+ + NADPH <-> 13-methyl-3-hydroxy-tetra-decanoyl-ACP + NADP+  (cytosol)
   Genes: WKS_RS17980

35. 13-methyl-3-hydroxy-tetra-decanoyl-ACP hydro-lyase (3HAD13M14), EC 4.2.1.59
   13-methyl-3-hydroxy-tetra-decanoyl-ACP -> 13-methyl-trans-tetra-dec-2-enoyl-ACP + H2O  (cytosol)

36. 13-methyl-trans-tetra-dec-2-enoyl-ACPNAD+ oxidoreductase (A-specific) (EAR13M14x), EC 1.3.1.9
   13-methyl-trans-tetra-dec-2-enoyl-ACP + H+ + NADH -> 13-methyl-tetra-decanoyl-ACP + NAD+  (cytosol)
   Genes: WKS_RS16670

37. 13-methyl-tetra-decanoyl-ACPmalonyl-[acyl-carrier-protein] C-acyltransferase (decarboxylating) (3OAS13M14), EC 2.3.1.41
   13-methyl-tetra-decanoyl-ACP + H+ + Malonyl-[acyl-carrier protein] -> 15-methyl-3-oxo-hexa-decanoyl-ACP + acyl carrier protein + CO2  (cytosol)
   Genes: WKS_RS17970 and WKS_RS17990

38. 15-methyl-3-oxo-hexa-decanoyl-ACPNADP+ oxidoreductase (3OAR15M16), EC 1.1.1.100
   15-methyl-3-oxo-hexa-decanoyl-ACP + H+ + NADPH <-> 15-methyl-3-hydroxy-hexa-decanoyl-ACP + NADP+  (cytosol)
   Genes: WKS_RS17980

39. 15-methyl-3-hydroxy-hexa-decanoyl-ACP hydro-lyase (3HAD15M16), EC 4.2.1.59
   15-methyl-3-hydroxy-hexa-decanoyl-ACP -> 15-methyl-trans-hexa-dec-2-enoyl-ACP + H2O  (cytosol)

40. 15-methyl-trans-hexa-dec-2-enoyl-ACPNAD+ oxidoreductase (A-specific) (EAR15M16x), EC 1.3.1.9
   15-methyl-trans-hexa-dec-2-enoyl-ACP + H+ + NADH -> 15-methyl-hexa-decanoyl-ACP + NAD+  (cytosol)
   Genes: WKS_RS16670

41. 12-methyl-tridecanoyl-ACPmalonyl-[acyl-carrier-protein] C-acyltransferase (decarboxylating) (3OAS12M13), EC 2.3.1.41
   12-methyl-tridecanoyl-ACP + H+ + Malonyl-[acyl-carrier protein] -> 14-methyl-3-oxo-pentadecanoyl-ACP + acyl carrier protein + CO2  (cytosol)
   Genes: WKS_RS17970 and WKS_RS17990

42. 14-methyl-3-oxo-pentadecanoyl-ACPNADP+ oxidoreductase (3OAR14M15), EC 1.1.1.100
   14-methyl-3-oxo-pentadecanoyl-ACP + H+ + NADPH <-> 14-methyl-3-hydroxy-pentadecanoyl-ACP + NADP+  (cytosol)
   Genes: WKS_RS17980

43. 2-methylpropionyl-ACPmalonyl-[acyl-carrier-protein] C-acyltransferase (decarboxylating) (3OAS2M3), EC 2.3.1.41
   2-methylpropionyl-ACP,isobutyryl-ACP + H+ + Malonyl-[acyl-carrier protein] -> 4-methyl-3-oxo-pentanoyl-ACP + acyl carrier protein + CO2  (cytosol)
   Genes: WKS_RS17990 and WKS_RS17970

44. 4-methyl-3-oxo-pentanoyl-ACPNADP+ oxidoreductase (3OAR4M5), EC 1.1.1.100
   4-methyl-3-oxo-pentanoyl-ACP + H+ + NADPH <-> 4-methyl-3-hydroxy-pentanoyl-ACP + NADP+  (cytosol)
   Genes: WKS_RS17980

45. 3-methylbutanoyl-ACPmalonyl-[acyl-carrier-protein] C-acyltransferase (decarboxylating) (3OAS3M4), EC 2.3.1.41
   3-methylbutanoyl-ACP,isovaleryl-ACP + H+ + Malonyl-[acyl-carrier protein] -> 5-methyl-3-oxo-hexanoyl-ACP + acyl carrier protein + CO2  (cytosol)
   Genes: WKS_RS17970 and WKS_RS17990

46. 5-methyl-3-oxo-hexanoyl-ACPNADP+ oxidoreductase (3OAR5M6), EC 1.1.1.100
   5-methyl-3-oxo-hexanoyl-ACP + H+ + NADPH <-> 5-methyl-3-hydroxy-hexanoyl-ACP + NADP+  (cytosol)
   Genes: WKS_RS17980

47. 5-methyl-3-hydroxy-hexanoyl-ACP hydro-lyase (3HAD5M6), EC 4.2.1.59
   5-methyl-3-hydroxy-hexanoyl-ACP -> 5-methyl-trans-hex-2-enoyl-ACP + H2O  (cytosol)

48. 5-methyl-trans-hex-2-enoyl-ACPNAD+ oxidoreductase (A-specific) (EAR5M6x), EC 1.3.1.9
   5-methyl-trans-hex-2-enoyl-ACP + H+ + NADH -> 5-methyl-hexanoyl-ACP + NAD+  (cytosol)
   Genes: WKS_RS16670

49. 5-methyl-hexanoyl-ACPmalonyl-[acyl-carrier-protein] C-acyltransferase (decarboxylating) (3OAS5M6), EC 2.3.1.41
   5-methyl-hexanoyl-ACP + H+ + Malonyl-[acyl-carrier protein] -> 7-methyl-3-oxo-octanoyl-ACP + acyl carrier protein + CO2  (cytosol)
   Genes: WKS_RS17970 and WKS_RS17990

50. 7-methyl-3-oxo-octanoyl-ACPNADP+ oxidoreductase (3OAR7M8), EC 1.1.1.100
   7-methyl-3-oxo-octanoyl-ACP + H+ + NADPH <-> 7-methyl-3-hydroxy-octanoyl-ACP + NADP+  (cytosol)
   Genes: WKS_RS17980

51. 7-methyl-3-hydroxy-octanoyl-ACP hydro-lyase (3HAD7M8), EC 4.2.1.59
   7-methyl-3-hydroxy-octanoyl-ACP -> 7-methyl-trans-oct-2-enoyl-ACP + H2O  (cytosol)

52. 7-methyl-trans-oct-2-enoyl-ACPNAD+ oxidoreductase (A-specific) (EAR7M8x), EC 1.3.1.9
   7-methyl-trans-oct-2-enoyl-ACP + H+ + NADH -> 7-methyl-octanoyl-ACP + NAD+  (cytosol)
   Genes: WKS_RS16670

53. 7-methyl-octanoyl-ACPmalonyl-[acyl-carrier-protein] C-acyltransferase (decarboxylating) (3OAS7M8), EC 2.3.1.41
   7-methyl-octanoyl-ACP + H+ + Malonyl-[acyl-carrier protein] -> 9-methyl-3-oxo-decanoyl-ACP + acyl carrier protein + CO2  (cytosol)
   Genes: WKS_RS17970 and WKS_RS17990

54. 9-methyl-3-oxo-decanoyl-ACPNADP+ oxidoreductase (3OAR9M10), EC 1.1.1.100
   9-methyl-3-oxo-decanoyl-ACP + H+ + NADPH <-> 9-methyl-3-hydroxy-decanoyl-ACP + NADP+  (cytosol)
   Genes: WKS_RS17980

55. 9-methyl-3-hydroxy-decanoyl-ACP hydro-lyase (3HAD9M10), EC 4.2.1.59
   9-methyl-3-hydroxy-decanoyl-ACP -> 9-methyl-trans-dec-2-enoyl-ACP + H2O  (cytosol)

56. 9-methyl-trans-dec-2-enoyl-ACPNAD+ oxidoreductase (A-specific) (EAR9M10x), EC 1.3.1.9
   9-methyl-trans-dec-2-enoyl-ACP + H+ + NADH -> 9-methyl-decanoyl-ACP + NAD+  (cytosol)
   Genes: WKS_RS16670

57. 9-methyl-decanoyl-ACPmalonyl-[acyl-carrier-protein] C-acyltransferase (decarboxylating) (3OAS9M10), EC 2.3.1.41
   9-methyl-decanoyl-ACP + H+ + Malonyl-[acyl-carrier protein] -> 11-methyl-3-oxo-dodecanoyl-ACP + acyl carrier protein + CO2  (cytosol)
   Genes: WKS_RS17970 and WKS_RS17990

58. 11-methyl-3-oxo-dodecanoyl-ACPNADP+ oxidoreductase (3OAR11M12), EC 1.1.1.100
   11-methyl-3-oxo-dodecanoyl-ACP + H+ + NADPH <-> 11-methyl-3-hydroxy-dodecanoyl-ACP + NADP+  (cytosol)
   Genes: WKS_RS17980

59. 11-methyl-3-hydroxy-dodecanoyl-ACP hydro-lyase (3HAD11M12), EC 4.2.1.59
   11-methyl-3-hydroxy-dodecanoyl-ACP -> 11-methyl-trans-dodec-2-enoyl-ACP + H2O  (cytosol)

60. 11-methyl-trans-dodec-2-enoyl-ACPNAD+ oxidoreductase (A-specific) (EAR11M12x), EC 1.3.1.9
   11-methyl-trans-dodec-2-enoyl-ACP + H+ + NADH -> 11-methyl-dodecanoyl-ACP + NAD+  (cytosol)
   Genes: WKS_RS16670

61. 4-methyl-3-oxo-hexanoyl-ACPmalonyl-[acyl-carrier-protein] C-acyltransferase (decarboxylating) (3OAS4M3O6), EC 2.3.1.41
   2-methylbutanoyl-ACP,2-methylbutyryl-ACP + H+ + Malonyl-[acyl-carrier protein] -> 4-methyl-3-oxo-hexanoyl-ACP + acyl carrier protein + CO2  (cytosol)
   Genes: WKS_RS17970 and WKS_RS17990

62. 4-methyl-3-oxo-hexanoyl-ACPNADP+ oxidoreductase (3OAR4M6), EC 1.1.1.100
   4-methyl-3-oxo-hexanoyl-ACP + H+ + NADPH <-> 4-methyl-3-hydroxy-hexanoyl-ACP + NADP+  (cytosol)
   Genes: WKS_RS17980

63. 4-methyl-3-hydroxy-hexanoyl-ACP hydro-lyase (3HAD4M6), EC 4.2.1.59
   4-methyl-3-hydroxy-hexanoyl-ACP -> 4-methyl-trans-hex-2-enoyl-ACP + H2O  (cytosol)

64. 4-methyl-trans-hex-2-enoyl-ACPNAD+ oxidoreductase (A-specific) (EAR4M6x), EC 1.3.1.9
   4-methyl-trans-hex-2-enoyl-ACP + H+ + NADH -> 4-methyl-hexanoyl-ACP + NAD+  (cytosol)
   Genes: WKS_RS16670

65. 4-methyl-hexanoyl-ACPmalonyl-[acyl-carrier-protein] C-acyltransferase (decarboxylating) (3OAS4M6), EC 2.3.1.41
   4-methyl-hexanoyl-ACP + H+ + Malonyl-[acyl-carrier protein] -> 6-methyl-3-oxo-octanoyl-ACP + acyl carrier protein + CO2  (cytosol)
   Genes: WKS_RS17970 and WKS_RS17990

66. 6-methyl-3-oxo-octanoyl-ACPNADP+ oxidoreductase (3OAR6M8), EC 1.1.1.100
   6-methyl-3-oxo-octanoyl-ACP + H+ + NADPH <-> 6-methyl-3-hydroxy-octanoyl-ACP + NADP+  (cytosol)
   Genes: WKS_RS17980

67. 6-methyl-3-hydroxy-octanoyl-ACP hydro-lyase (3HAD6M8), EC 4.2.1.59
   6-methyl-3-hydroxy-octanoyl-ACP -> 6-methyl-trans-oct-2-enoyl-ACP + H2O  (cytosol)

68. 6-methyl-trans-oct-2-enoyl-ACPNAD+ oxidoreductase (A-specific) (EAR6M8x), EC 1.3.1.9
   6-methyl-trans-oct-2-enoyl-ACP + H+ + NADH -> 6-methyl-octanoyl-ACP + NAD+  (cytosol)
   Genes: WKS_RS16670

69. 6-methyl-octanoyl-ACPmalonyl-[acyl-carrier-protein] C-acyltransferase (decarboxylating) (3OAS6M8), EC 2.3.1.41
   6-methyl-octanoyl-ACP + H+ + Malonyl-[acyl-carrier protein] -> 8-methyl-3-oxo-decanoyl-ACP + acyl carrier protein + CO2  (cytosol)
   Genes: WKS_RS17990 and WKS_RS17970

70. 8-methyl-3-oxo-decanoyl-ACPNADP+ oxidoreductase (3OAR8M10), EC 1.1.1.100
   8-methyl-3-oxo-decanoyl-ACP + H+ + NADPH <-> 8-methyl-3-hydroxy-decanoyl-ACP + NADP+  (cytosol)
   Genes: WKS_RS17980

71. 8-methyl-3-hydroxy-decanoyl-ACP hydro-lyase (3HAD8M10), EC 4.2.1.59
   8-methyl-3-hydroxy-decanoyl-ACP -> 8-methyl-trans-dec-2-enoyl-ACP + H2O  (cytosol)

72. 8-methyl-trans-dec-2-enoyl-ACPNAD+ oxidoreductase (A-specific) (EAR8M10x), EC 1.3.1.9
   8-methyl-trans-dec-2-enoyl-ACP + H+ + NADH -> 8-methyl-decanoyl-ACP + NAD+  (cytosol)
   Genes: WKS_RS16670

73. 8-methyl-decanoyl-ACPmalonyl-[acyl-carrier-protein] C-acyltransferase (decarboxylating) (3OAS8M10), EC 2.3.1.41
   8-methyl-decanoyl-ACP + H+ + Malonyl-[acyl-carrier protein] -> 10-methyl-3-oxo-dodecanoyl-ACP + acyl carrier protein + CO2  (cytosol)
   Genes: WKS_RS17970 and WKS_RS17990

74. 10-methyl-3-oxo-dodecanoyl-ACPNADP+ oxidoreductase (3OAR10M12), EC 1.1.1.100
   10-methyl-3-oxo-dodecanoyl-ACP + H+ + NADPH <-> 10-methyl-3-hydroxy-dodecanoyl-ACP + NADP+  (cytosol)
   Genes: WKS_RS17980

75. 10-methyl-3-hydroxy-dodecanoyl-ACP hydro-lyase (3HAD10M12), EC 4.2.1.59
   10-methyl-3-hydroxy-dodecanoyl-ACP -> 10-methyl-trans-dodec-2-enoyl-ACP + H2O  (cytosol)

76. 10-methyl-trans-dodec-2-enoyl-ACPNAD+ oxidoreductase (A-specific) (EAR10M12x), EC 1.3.1.9
   10-methyl-trans-dodec-2-enoyl-ACP + H+ + NADH -> 10-methyl-dodecanoyl-ACP + NAD+  (cytosol)
   Genes: WKS_RS16670

77. 4-methyl-pentanoyl-ACPmalonyl-[acyl-carrier-protein] C-acyltransferase (decarboxylating) (3OAS4M5), EC 2.3.1.41
   4-methyl-pentanoyl-ACP + H+ + Malonyl-[acyl-carrier protein] -> 6-methyl-3-oxo-heptanoyl-ACP + acyl carrier protein + CO2  (cytosol)
   Genes: WKS_RS17970 and WKS_RS17990

78. 6-methyl-3-oxo-heptanoyl-ACPNADP+ oxidoreductase (3OAR6M7), EC 1.1.1.100
   6-methyl-3-oxo-heptanoyl-ACP + H+ + NADPH <-> 6-methyl-3-hydroxy-heptanoyl-ACP + NADP+  (cytosol)
   Genes: WKS_RS17980

79. 3-oxoacyl-[acyl-carrier-protein] synthase (n-C6:0) (3OAS60), EC 2.3.1.41
   Butyryl-ACP (n-C4:0ACP) + H+ + Malonyl-[acyl-carrier protein] -> 3-Oxohexanoyl-[acyl-carrier protein] + acyl carrier protein + CO2  (cytosol)
   Genes: (WKS_RS17970 and WKS_RS17990) or WKS_RS11825

80. 3-oxoacyl-[acyl-carrier-protein] reductase (n-C6:0) (3OAR60), EC 1.1.1.100
   3-Oxohexanoyl-[acyl-carrier protein] + H+ + NADPH <-> (R)-3-Hydroxyhexanoyl-[acyl-carrier protein] + NADP+  (cytosol)
   Genes: WKS_RS17980

81. 3-hydroxyacyl-[acyl-carrier-protein] dehydratase (n-C6:0) (3HAD60), EC 4.2.1.59
   (R)-3-Hydroxyhexanoyl-[acyl-carrier protein] -> H2O + trans-Hex-2-enoyl-[acyl-carrier protein]  (cytosol)

82. enoyl-[acyl-carrier-protein] reductase (NADH) (n-C6:0) (EAR60x), EC 1.3.1.9
   H+ + NADH + trans-Hex-2-enoyl-[acyl-carrier protein] -> Hexanoyl-ACP (n-C6:0ACP) + NAD+  (cytosol)
   Genes: WKS_RS16670

83. 3-oxoacyl-[acyl-carrier-protein] synthase (n-C8:0) (3OAS80), EC 2.3.1.41
   H+ + Hexanoyl-ACP (n-C6:0ACP) + Malonyl-[acyl-carrier protein] -> 3-Oxooctanoyl-[acyl-carrier protein] + acyl carrier protein + CO2  (cytosol)
   Genes: (WKS_RS17970 and WKS_RS17990) or WKS_RS11825

84. 3-oxoacyl-[acyl-carrier-protein] reductase (n-C8:0) (3OAR80), EC 1.1.1.100
   3-Oxooctanoyl-[acyl-carrier protein] + H+ + NADPH <-> (R)-3-Hydroxyoctanoyl-[acyl-carrier protein] + NADP+  (cytosol)
   Genes: WKS_RS17980

85. 3-hydroxyacyl-[acyl-carrier-protein] dehydratase (n-C8:0) (3HAD80), EC 4.2.1.59
   (R)-3-Hydroxyoctanoyl-[acyl-carrier protein] -> H2O + trans-Oct-2-enoyl-[acyl-carrier protein]  (cytosol)

86. enoyl-[acyl-carrier-protein] reductase (NADH) (n-C8:0) (EAR80x), EC 1.3.1.9
   H+ + NADH + trans-Oct-2-enoyl-[acyl-carrier protein] -> NAD+ + Octanoyl-ACP (n-C8:0ACP)  (cytosol)
   Genes: WKS_RS16670

87. 6-methyl-heptanoyl-ACPmalonyl-[acyl-carrier-protein] C-acyltransferase (decarboxylating) (3OAS6M7), EC 2.3.1.41
   6-methyl-heptanoyl-ACP + H+ + Malonyl-[acyl-carrier protein] -> 8-methyl-3-oxo-nonanoyl-ACP + acyl carrier protein + CO2  (cytosol)
   Genes: WKS_RS17970 and WKS_RS17990

88. 8-methyl-3-oxo-nonanoyl-ACPNADP+ oxidoreductase (3OAR8M9), EC 1.1.1.100
   8-methyl-3-oxo-nonanoyl-ACP + H+ + NADPH <-> 8-methyl-3-hydroxy-nonanoyl-ACP + NADP+  (cytosol)
   Genes: WKS_RS17980

89. 8-methyl-nonanoyl-ACPmalonyl-[acyl-carrier-protein] C-acyltransferase (decarboxylating) (3OAS8M9), EC 2.3.1.41
   8-methyl-nonanoyl-ACP + H+ + Malonyl-[acyl-carrier protein] -> 10-methyl-3-oxo-undecanoyl-ACP + acyl carrier protein + CO2  (cytosol)
   Genes: WKS_RS17990 and WKS_RS17970

90. 10-methyl-3-oxo-undecanoyl-ACPNADP+ oxidoreductase (3OAR10M11), EC 1.1.1.100
   10-methyl-3-oxo-undecanoyl-ACP + H+ + NADPH <-> 10-methyl-3-hydroxy-undecanoyl-ACP + NADP+  (cytosol)
   Genes: WKS_RS17980

91. beta-ketoacyl-ACP synthase (KAS14), EC 2.3.1.41
   Acetyl-ACP + H+ + Malonyl-[acyl-carrier protein] -> acyl carrier protein + Acetoacetyl-ACP + CO2  (cytosol)
   Genes: (WKS_RS17990 and WKS_RS17970) or WKS_RS11825

92. 3-oxoacyl-[acyl-carrier-protein] reductase (n-C4:0) (3OAR40), EC 1.1.1.100
   Acetoacetyl-ACP + H+ + NADPH <-> (3R)-3-Hydroxyacyl-[acyl-carrier protein] + NADP+  (cytosol)
   Genes: WKS_RS17980

93. 3-hydroxyacyl-[acyl-carrier-protein] dehydratase (n-C4:0) (3HAD40), EC 4.2.1.59
   (3R)-3-Hydroxyacyl-[acyl-carrier protein] -> But-2-enoyl-[acyl-carrier protein] + H2O  (cytosol)

94. enoyl-[acyl-carrier-protein] reductase (NADH) (n-C4:0) (EAR40x), EC 1.3.1.9
   But-2-enoyl-[acyl-carrier protein] + H+ + NADH -> Butyryl-ACP (n-C4:0ACP) + NAD+  (cytosol)
   Genes: WKS_RS16670

95. 12-methyl-trans-tridec-2-enoyl-ACPNAD+ oxidoreductase (A-specific) (EAR12M13x), EC 1.3.1.9
   12-methyl-trans-tridec-2-enoyl-ACP + H+ + NADH -> 12-methyl-tridecanoyl-ACP + NAD+  (cytosol)
   Genes: WKS_RS16670

96. 14-methyl-trans-pentadec-2-enoyl-ACPNAD+ oxidoreductase (A-specific) (EAR14M15x), EC 1.3.1.9
   14-methyl-trans-pentadec-2-enoyl-ACP + H+ + NADH -> 14-methyl-pentadecanoyl-ACP + NAD+  (cytosol)
   Genes: WKS_RS16670

97. 4-methyl-trans-pent-2-enoyl-ACPNAD+ oxidoreductase (A-specific) (EAR4M5x), EC 1.3.1.9
   4-methyl-trans-pent-2-enoyl-ACP + H+ + NADH -> 4-methyl-pentanoyl-ACP + NAD+  (cytosol)
   Genes: WKS_RS16670

98. 6-methyl-trans-hept-2-enoyl-ACPNAD+ oxidoreductase (A-specific) (EAR6M7x), EC 1.3.1.9
   6-methyl-trans-hept-2-enoyl-ACP + H+ + NADH -> 6-methyl-heptanoyl-ACP + NAD+  (cytosol)
   Genes: WKS_RS16670

99. 8-methyl-trans-non-2-enoyl-ACPNAD+ oxidoreductase (A-specific) (EAR8M9x), EC 1.3.1.9
   8-methyl-trans-non-2-enoyl-ACP + H+ + NADH -> 8-methyl-nonanoyl-ACP + NAD+  (cytosol)
   Genes: WKS_RS16670

100. 3-hydroxyacyl-CoA dehydratase (3-hydroxyisobutyryl-CoA) (ECOAH12), EC 4.2.1.17
   2-Methylprop-2-enoyl-CoA + H2O -> (S)-3-Hydroxyisobutyryl-CoA  (cytosol)
   Genes: WKS_RS03870 or WKS_RS11745 or WP_001059070.1

101. 3-hydroxyacyl-CoA ((R)-3-hydroxybutanoyl-CoA) (ECOAH1R), EC 4.2.1.55
   (R)-3-hydroxybutanoyl-CoA(4-) <-> crotonoyl-CoA(4-) + H2O  (cytosol)
   Genes: WKS_RS02650

102. 3-hydroxyacyl-CoA dehydratase (3-hydroxybutanoyl-CoA) (ECOAH1), EC 4.2.1.17
   (S)-3-hydroxybutanoyl-CoA(4-) <-> crotonoyl-CoA(4-) + H2O  (cytosol)
   Genes: WKS_RS11745 or WP_001059070.1 or WKS_RS03870

103. 2-Methylprop-2-enoyl-CoA (2-Methylbut-2-enoyl-CoA) (ECOAH9), EC 4.2.1.17
   2-methylcrotonoyl-CoA(4-) + H2O <-> (2S,3S)-3-hydroxy-2-methylbutanoyl-CoA(4-)  (cytosol)
   Genes: WKS_RS03870 or WKS_RS11745 or WP_001059070.1

104. 3-hydroxyacyl-CoA dehydrogenase (2-Methylacetoacetyl-CoA) (HACD9), EC 1.1.1.35
   (2S,3S)-3-hydroxy-2-methylbutanoyl-CoA(4-) + NAD+ <-> 2-methylacetoacetyl-CoA(4-) + H+ + NADH  (cytosol)
   Genes: ((WKS_RS11745 or WKS_RS03870) and unknown gene) or (WKS_RS03870 or WKS_RS11745)

105. Fatty-Acid- Coenzyme A Ligase (Tetradecanoate) (FACOAL140i), EC 6.2.1.3
   ATP + CoA + tetradecanoate (n-C14:0) -> AMP + Diphosphate + Tetradecanoyl-CoA (n-C14:0CoA)  (cytosol)
   Genes: WP_001295492.1 or WKS_RS14585

106. C160 Fatty Acid Activation (FACOAL160i), EC 6.2.1.3
   ATP + CoA + Hexadecanoate (n-C16:0) -> AMP + Palmitoyl-CoA (n-C16:0CoA) + Diphosphate  (cytosol)
   Genes: WKS_RS14585 or WP_001295492.1

107. Fatty-Acid- Coenzyme A Ligase (Hexadecenoate) (FACOAL161)
   ATP + CoA + Hexadecenoate (n-C16:1) <-> AMP + Hexadecenoyl-CoA (n-C16:1CoA) + Diphosphate  (cytosol)
   Genes: WP_001295492.1 or WKS_RS14585

108. C180 Fatty Acid Activation (FACOAL180i), EC 6.2.1.3
   ATP + CoA + octadecanoate (n-C18:0) -> AMP + Diphosphate + Stearoyl-CoA (n-C18:0CoA)  (cytosol)
   Genes: WKS_RS14585 or WP_001295492.1

109. C181 Fatty Acid Activation (FACOAL181i), EC 6.2.1.3
   ATP + CoA + octadecenoate (n-C18:1) -> AMP + Octadecenoyl-CoA (n-C18:1CoA) + Diphosphate  (cytosol)
   Genes: WP_001295492.1 or WKS_RS14585

110. fatty-acid--CoA ligase (ANTEISO15) (FACOALAI15), EC 6.2.1.3
   ATP + CoA + Fatty acid (Anteiso-C15:0) <-> fa4coa,Anteiso-C15:0 CoA Anteisopentadecanoyl-CoA + AMP + Diphosphate  (cytosol)
   Genes: WKS_RS14585 or WP_001295492.1

111. fatty-acid--CoA ligase (ANTEISO17) (FACOALAI17), EC 6.2.1.3
   ATP + CoA + Fatty acid (Anteiso-C17:0) <-> fa12coa,Anteiso-C17:0 CoA Anteisoheptadecanoyl-CoA + AMP + Diphosphate  (cytosol)
   Genes: WKS_RS14585 or WP_001295492.1

112. fatty-acid--CoA ligase (ISO14) (FACOALI14), EC 6.2.1.3
   ATP + CoA + Fatty acid (Iso-C14:0) <-> AMP + fa1coa,Iso-C14:0 CoA Isotetradecanoyl-CoA + Diphosphate  (cytosol)
   Genes: WP_001295492.1 or WKS_RS14585

113. fatty-acid--CoA ligase (ISO15) (FACOALI15), EC 6.2.1.3
   ATP + CoA + Fatty acid (Iso-C15:0) <-> AMP + fa3coa,Iso-C15:0 CoA Isopentadecanoyl-CoA + Diphosphate  (cytosol)
   Genes: WP_001295492.1 or WKS_RS14585

114. fatty-acid--CoA ligase (ISO16) (FACOALI16), EC 6.2.1.3
   ATP + CoA + Fatty acid (iso-C16:0) <-> AMP + fa6coa,Iso-C16:0 CoA Isohexadecanoyl-CoA + Diphosphate  (cytosol)
   Genes: WKS_RS14585 or WP_001295492.1

115. fatty-acid--CoA ligase (ISO17) (FACOALI17), EC 6.2.1.3
   ATP + CoA + Fatty acid (Iso-C17:0) <-> AMP + fa11coa, Iso-C17:0 CoA Isoheptadecanoyl-CoA + Diphosphate  (cytosol)
   Genes: WP_001295492.1 or WKS_RS14585

116. 3-hydroxyacyl-CoA dehydrogenase (acetoacetyl-CoA) (HACD1), EC 1.1.1.35
   Acetoacetyl-CoA + H+ + NADH <-> (S)-3-hydroxybutanoyl-CoA(4-) + NAD+  (cytosol)
   Genes: (unknown gene and (WKS_RS11745 or WKS_RS03870)) or (WKS_RS11745 or WKS_RS03870)

117. 3-hydroxyacyl-CoA dehydrogenase (3-oxohexanoyl-CoA) (HACD2), EC 1.1.1.35
   3-Oxohexanoyl-CoA + H+ + NADH <-> (S)-3-Hydroxyhexanoyl-CoA + NAD+  (cytosol)
   Genes: ((WKS_RS03870 or WKS_RS11745) and unknown gene) or (WKS_RS11745 or WKS_RS03870)

118. 3-hydroxyacyl-CoA dehydrogenase (3-oxooctanoyl-CoA) (HACD3), EC 1.1.1.35
   3-Oxooctanoyl-CoA + H+ + NADH <-> (S)-3-Hydroxyoctanoyl-CoA + NAD+  (cytosol)
   Genes: ((WKS_RS03870 or WKS_RS11745) and unknown gene) or (WKS_RS11745 or WKS_RS03870)

119. 3-hydroxyacyl-CoA dehydratase (3-hydroxyoctanoyl-CoA) (ECOAH3), EC 4.2.1.17
   (S)-3-Hydroxyoctanoyl-CoA <-> H2O + trans-Oct-2-enoyl-CoA  (cytosol)
   Genes: WKS_RS11745 or WP_001059070.1 or WKS_RS03870

120. 3-hydroxyacyl-CoA dehydrogenase (3-oxodecanoyl-CoA) (HACD4), EC 1.1.1.35
   3-Oxodecanoyl-CoA + H+ + NADH <-> (S)-3-Hydroxydecanoyl-CoA + NAD+  (cytosol)
   Genes: ((WKS_RS03870 or WKS_RS11745) and unknown gene) or (WKS_RS03870 or WKS_RS11745)

121. 3-hydroxyacyl-CoA dehydratase (3-hydroxydecanoyl-CoA) (ECOAH4), EC 4.2.1.17
   (S)-3-Hydroxydecanoyl-CoA <-> trans-Dec-2-enoyl-CoA + H2O  (cytosol)
   Genes: WKS_RS11745 or WP_001059070.1 or WKS_RS03870

122. 3-hydroxyacyl-CoA dehydrogenase (3-oxododecanoyl-CoA) (HACD5), EC 1.1.1.35
   3-Oxododecanoyl-CoA + H+ + NADH <-> (S)-3-Hydroxydodecanoyl-CoA + NAD+  (cytosol)
   Genes: ((WKS_RS11745 or WKS_RS03870) and unknown gene) or (WKS_RS03870 or WKS_RS11745)

123. 3-hydroxyacyl-CoA dehydratase (3-hydroxydodecanoyl-CoA) (ECOAH5), EC 4.2.1.17
   (S)-3-Hydroxydodecanoyl-CoA <-> trans-Dodec-2-enoyl-CoA + H2O  (cytosol)
   Genes: WKS_RS03870 or WKS_RS11745 or WP_001059070.1

124. 3-hydroxyacyl-CoA dehydrogenase (3-oxotetradecanoyl-CoA) (HACD6), EC 1.1.1.35
   3-Oxotetradecanoyl-CoA + H+ + NADH <-> (S)-3-Hydroxytetradecanoyl-CoA + NAD+  (cytosol)
   Genes: (unknown gene and (WKS_RS03870 or WKS_RS11745)) or (WKS_RS11745 or WKS_RS03870)

125. 3-hydroxyacyl-CoA dehydratase (3-hydroxytetradecanoyl-CoA) (ECOAH6), EC 4.2.1.17
   (S)-3-Hydroxytetradecanoyl-CoA <-> H2O + trans-Tetradec-2-enoyl-CoA  (cytosol)
   Genes: WP_001059070.1 or WKS_RS11745 or WKS_RS03870

126. 3-hydroxyacyl-CoA dehydrogenase (3-oxohexadecanoyl-CoA) (HACD7), EC 1.1.1.35
   3-oxopalmitoyl-CoA(4-) + H+ + NADH <-> (S)-3-Hydroxyhexadecanoyl-CoA + NAD+  (cytosol)
   Genes: ((WKS_RS11745 or WKS_RS03870) and unknown gene) or (WKS_RS11745 or WKS_RS03870)

127. 3-hydroxyacyl-CoA dehydratase (3-hydroxyhexadecanoyl-CoA) (ECOAH7), EC 4.2.1.17
   (S)-3-Hydroxyhexadecanoyl-CoA <-> H2O + trans-Hexadec-2-enoyl-CoA  (cytosol)
   Genes: WKS_RS03870 or WKS_RS11745 or WP_001059070.1

128. 3-hydroxyadipyl-CoA dehydrogenase (NADH) (HADPCOADH3), EC 1.1.1.35
   (3S)-3-Hydroxyadipyl-CoA + NAD+ -> H+ + NADH + 3-Oxoadipyl-CoA  (cytosol)
   Genes: ((WKS_RS11745 or WKS_RS03870) and unknown gene) or (WKS_RS03870 or WKS_RS11745)

129. Palmitoyl Coenzyme A Hydrolase (RE0578C)
   docosanoylcoa + H2O <-> CoA + Behenic acid + H+  (cytosol)
   Genes: WKS_RS21230 or WKS_RS12655

130. Palmitoyl Coenzyme A Hydrolase (RE0579C), EC 3.1.2.2
   H2O + tetracosanoyl-CoA (n-C24:0CoA) <-> CoA + H+ + lignocerate  (cytosol)
   Genes: WKS_RS21230 or WKS_RS12655

131. RE3237 (RE3237C)
   H2O + nervonyl coenzyme A <-> CoA + H+ + nervonate  (cytosol)
   Genes: WKS_RS12655 or WKS_RS21230

132. RE3238 (RE3238C)
   11-cis-eicosenoyl-CoA + H2O <-> Eicosenoic acid + CoA + H+  (cytosol)
   Genes: WKS_RS21230 or WKS_RS12655

133. RE3239 (RE3239C)
   cis-13-docosenoyl-CoA + H2O <-> CoA + docosenoic acid (C22:1) + H+  (cytosol)
   Genes: WKS_RS21230 or WKS_RS12655